A KEGG organism pathway
Organism: Nautilia profundicola (Prokaryotes > Bacteria > Campylobacterota > Nautilia)
The steps and any description are KEGG's general ones. This genome's genes are matched to them by orthology.

Reactions:
Phenol => 4-Hydroxybenzoate. 4-Hydroxybenzoate <=> Phenol + CO2 (R01238, EC 4.1.1.61). Catalysed by flavin prenyltransferase: NAMH_0828.

This pathway is Degradation of aromatic compounds - Nautilia profundicola.
KEGG pathway nam01220
Class: Pathway map

Microorganisms are known to be capable of degrading diverse chemical substances including man-made chemicals in the environment that are mostly aromatic compounds. This diagram illustrates combination patterns of reaction modules for biodegradation of aromatic compounds, consisting of three main types of ring dihydroxylation modules, followed by meta- or ortho-cleavage modules, together with an optional preprocessing module for converting methyl group to carboxyl group on the aromatic ring.
